One subsystem of SRR9274899.asm1 (Gibbons-Lab/2021_microbiome_course_data), a genome-scale metabolic model of an organism or community that the file does not name: 5 reactions and 6 genes.
The model file names no subsystems; reactions are grouped by the subsystem or pathway that their identifiers have in BiGG, VMH, KEGG or MetaCyc, so a group may be only a fragment of its pathway.

1. 2-dehydro-3-deoxy-phosphogluconate aldolase, EC 4.1.3.16, 4.1.3.42
   4 Hydroxy 2 oxoglutarate <=> Glyoxylate + Pyruvate  (cytosol)
   Genes: k141_54_19

2. Glyoxylate oxidase
   Glyoxylate + H2O + Nicotinamide adenine dinucleotide => 2 H+ + Nicotinamide adenine dinucleotide - reduced + Oxalate  (cytosol)
   Genes: k141_91_96

3. Serine-glyoxilate aminotransferase, EC 2.6.1.45
   Glyoxylate + L-Serine <=> Glycine + Hydroxypyruvate  (cytosol)
   Genes: k141_102_178

4. Glycolate oxidase, EC 1.1.3.15
   Glycolate + O2 => Glyoxylate + Hydrogen peroxide  (cytosol)
   Genes: k141_41_22

5. (3R)-3-Hydroxybutanoyl-CoA hydro-lyase, EC 4.2.1.55
   (R)-3-Hydroxybutyryl-CoA <=> Crotonoyl-CoA + H2O  (cytosol)
   Genes: k141_52_66 or k141_96_70

Subsystem: Glyoxylate and dicarboxylate metabolism